Caenorhabditis_elegans_metabolic_network_model_iCEL1273 (LewisLabUCSD/celegans_reconciliation): Histone modification
Organism: Caenorhabditis elegans
11 reactions and 33 genes.

- S-Adenosyl-L-methionine + Histone-L-Lysine => Histone N6-methyl-L-lysine + S-Adenosyl-L-homocysteine + H+ in the cytosol. S-adenosyl-L-methionine:histone-L-lysine N6-methyltransferase, encoded by (set-16 or lin-59 or (met-1 or set-12) or set-2 or met-2 or set-11 or mes-2 or set-23 or (dot-1.1 or dot-1.2 or dot-1.3 or dot-1.4 or dot-1.5) or set-4 or set-1) or (set-13 or set-15 or set-21 or set-32 or set-33 or set-6).
- Histone N6-methyl-L-lysine + S-Adenosyl-L-methionine => Histone N6,N6-dimethyl-L-lysine + S-Adenosyl-L-homocysteine + H+ in the cytosol. S-adenosyl-L-methionine:histone-L-lysine N6-methyltransferase (acting on monomethylated residues), encoded by (set-16 or lin-59 or (met-1 or set-12) or set-2 or met-2 or set-11 or mes-2 or set-23 or (dot-1.1 or dot-1.2 or dot-1.3 or dot-1.4 or dot-1.5) or set-4 or set-1) or (set-13 or set-15 or set-21 or set-32 or set-33 or set-6).
- Histone N6,N6-dimethyl-L-lysine + S-Adenosyl-L-methionine => Histone N6,N6,N6-trimethyl-L-lysine + S-Adenosyl-L-homocysteine + H+ in the cytosol. S-adenosyl-L-methionine:histone-L-lysine N6-methyltransferase (acting on dimethylated residues), encoded by (set-16 or lin-59 or (met-1 or set-12) or set-2 or met-2 or set-11 or mes-2 or set-23 or (dot-1.1 or dot-1.2 or dot-1.3 or dot-1.4 or dot-1.5) or set-4 or set-1) or (set-13 or set-15 or set-21 or set-32 or set-33 or set-6).
- Histone N6,N6-dimethyl-L-lysine + 2-Oxoglutarate + O2 => Histone N6-methyl-L-lysine + Succinate + Formaldehyde + CO2 in the cytosol. protein-N6,N6-dimethyl-L-lysine,2-oxoglutarate:oxygen oxidoreductase, encoded by jhdm-1.
- Histone N6-methyl-L-lysine + 2-Oxoglutarate + O2 => Histone-L-Lysine + Succinate + Formaldehyde + CO2 in the cytosol. protein-N6-methyl-L-lysine,2-oxoglutarate:oxygen oxidoreductase, encoded by jhdm-1.
- Acetyl-CoA + Histone-L-Lysine <=> CoA + Histone N6-acetyl-L-lysine + H+ in the cytosol. Acetyl-CoA:histone acetyltransferase, encoded by ((C49F5.5 or cbp-1) or lsy-12 or mys-1 or oga-1 or hat-1 or elpc-3 or mys-2 or pcaf-1) or mys-4.
Boundary reactions, cytosol, leaves the system: Histone N6-methyl-L-lysine; Histone N6,N6-dimethyl-L-lysine; Histone N6,N6,N6-trimethyl-L-lysine; Histone N6-acetyl-L-lysine; Histone-L-Lysine.